Propanoate metabolism in Ruminococcus torques L2-14
Subsystem of AGORA 1.03 Ruminococcus torques L2-14, a genome-scale metabolic model of Ruminococcus torques L2-14. It holds 4 reactions and 4 genes.

- (S)-propane-1,2-diol → H2O + Propanal in the cytosol. S Propane 1 2 diol dehydratase, no gene assigned.
- 2-Oxobutanoate + CoA → Formate + Propanoyl-CoA in the cytosol. 2-Oxobutanoate formate lyase (EC 2.3.1, 2.3.1.54), encoded by 657313.3.peg.1340 or 657313.3.peg.585.
- phosphate + Propanoyl-CoA → CoA + Propanoyl phosphate in the cytosol. Phosphate acetyltransferase (EC 2.3.1.222, 2.3.1.8), encoded by 657313.3.peg.1595.
- ADP + Propanoyl phosphate ⇌ ATP + propionate in the cytosol. Propionate kinase (EC 2.7.2.15), encoded by 657313.3.peg.1596.

Genes: 657313.3.peg.1340, 657313.3.peg.585, 657313.3.peg.1596, 657313.3.peg.1595